One subsystem of 1527607.0 (lanl/friendlyNets), a genome-scale metabolic model of Oryzisolibacter propanilivorax: 14 reactions and 11 genes.
The model file names no subsystems; reactions are grouped by the subsystem or pathway that their identifiers have in BiGG, VMH, KEGG or MetaCyc, so a group may be only a fragment of its pathway.

- 2-Oxoglutarate + L-Tyrosine ⇌ L-Glutamate + p-hydroxyphenylpyruvate in the cytosol. L-Tyrosine:2-oxoglutarate aminotransferase (EC 2.6.1.1, 2.6.1.5, 2.6.1.57), encoded by SDM64393.1 or SDM08895.1 or SDM38583.1 or SDM64335.1.
- O2 + p-hydroxyphenylpyruvate → Homogentisate + CO2 in the cytosol. 4-Hydroxyphenylpyruvate:oxygen oxidoreductase (hydroxylating,decarboxylating) (EC 1.13.11.27), encoded by SDM28545.1 or SDM31383.1.
- 2-Octaprenyl-3-methyl-6-methoxy-1,4-benzoquinone + NADPH + O2 + H+ → H2O + NADP + 2-Octaprenyl-3-methyl-5-hydroxy-6-methoxy-1,4-benzoquinone in the cytosol. 2-Octaprenyl-3-methyl-6-methoxy-1,4-benzoquinone ,NADPH2:oxygen oxidoreductase (EC 1.14.13.-), encoded by SDM65407.1.
- 2-Octaprenyl-3-methyl-5-hydroxy-6-methoxy-1,4-benzoquinone + S-Adenosyl-L-methionine ⇌ S-Adenosyl-homocysteine + H+ + Ubiquinone-8 in the cytosol. 3-demethylubiquinone-9 3-o-methyltransferase (EC 2.1.1.64), encoded by SDM36155.1 or SDM36155.1.
- 2-Octaprenyl-6-hydroxyphenol + S-Adenosyl-L-methionine ⇌ 2-Octaprenyl-6-methoxyphenol + S-Adenosyl-homocysteine + H+ in the cytosol. S-adenosyl-L-methionine:3-(all-trans-octaprenyl)benzene-1,2-diol 2-O-methyltransferase (EC 2.1.1.222), encoded by SDM36155.1 or SDM36155.1.
- Chorismate ⇌ Isochorismate in the cytosol. Chorismate hydroxymutase (EC 5.4.4.2, 5.4.99.6), encoded by SDM65372.1 or SDM65372.1.
- 2-Oxoglutarate + H+ + Isochorismate → CO2 + 2-Succinyl-5-enolpyruvyl-6-hydroxy-3-cyclohexene-1-carboxylate in the cytosol. 2-succinyl-5-enolpyruvyl-6-hydroxy-3-cyclohexene-1-carboxylate synthase (EC 2.2.1.9), no gene assigned.
- 2-Succinyl-5-enolpyruvyl-6-hydroxy-3-cyclohexene-1-carboxylate → SHCHC + Pyruvate in the cytosol. 2-succinyl-6-hydroxy-2,4-cyclohexadiene-1-carboxylate synthase (EC 4.2.99.20), no gene assigned.
- SHCHC → H2O + Succinylbenzoate in the cytosol. (1R,6R)-6-hydroxy-2-succinylcyclohexa-2,4-diene-1-carboxylate hydrolyase (2-succinylbenzoate-forming) (EC 4.2.1.113), no gene assigned.
- Succinylbenzoate + ATP + CoA → PPi + AMP + H+ + Succinylbenzoyl-CoA in the cytosol. O-Succinylbenzoate:CoA ligase (AMP-forming) (EC 6.2.1.26), no gene assigned.
- Chorismate → Pyruvate + 4-Hydroxybenzoate in the cytosol. chorismate pyruvate-lyase (4-hydroxybenzoate-forming) (EC 4.1.3.40), no gene assigned.
- 4-Hydroxybenzoate + Solanesyl diphosphate → Nonaprenyl-4-hydroxybenzoate + PPi + H+ in the cytosol. solanesyl-diphosphate:4-hydroxybenzoate nonaprenyltransferase (EC 2.5.1.39), encoded by SDM33440.1.
- Farnesylfarnesylgeraniol + 4-Hydroxybenzoate → 3-Octaprenyl-4-hydroxybenzoate + PPi + H+ in the cytosol. all-trans-octaprenyl-diphosphate:4-hydroxybenzoate 3-octaprenyltransferase (EC 2.5.1.-, 2.5.1.39), encoded by SDM33440.1.
- H+ + 3-Octaprenyl-4-hydroxybenzoate → 2-Octaprenylphenol + CO2 in the cytosol. 3-octaprenyl-4-hydroxybenzoate carboxy-lyase (EC 4.1.1.-), encoded by SDM54511.1.

Subsystem: Ubiquinone and other terpenoid-quinone biosynthesis